Pantothenate and CoA biosynthesis in Pseudomonas stutzeri RCH2
Subsystem of Path2Models BMID000000142772, a genome-scale metabolic model of Pseudomonas stutzeri RCH2. It holds 18 reactions and 16 genes.
The model assigns no subsystems; reactions are grouped by the KEGG pathway of their KEGG reaction, so a group may be only a fragment of its pathway. Arrows are two-way because the pipeline did not curate directions.

1. pyruvate:pyruvate acetaldehydetransferase (decarboxylating), EC 2.2.1.6, 4.1.3.18
   H(+) + 2 pyruvate <=> CO(2) + 2-acetyllactate  (intracellular)
   Genes: Psest_1036 or Psest_1037

2. 2,3-Dihydroxy-3-methylbutanoate:NADP+ oxidoreductase (isomerizing), EC 1.1.1.86
   H(+) + 2-acetyllactate + NADPH <=> NADP(+) + 2,3-dihydroxy-3-methylbutanoate  (intracellular)
   Genes: Psest_1038

3. 2,3-Dihydroxy-3-methylbutanoate hydro-lyase, EC 4.2.1.9
   2,3-dihydroxy-3-methylbutanoate <=> H2O + 3-methyl-2-oxobutanoate  (intracellular)
   Genes: Psest_0234

4. L-Valine:2-oxoglutarate aminotransferase, EC 2.6.1.42, 2.6.1.6
   3-methyl-2-oxobutanoate + L-glutamate <=> L-valine zwitterion + 2-oxoglutarate  (intracellular)
   Genes: Psest_0450 or Psest_1772 or Psest_3516

5. 5,10-Methylenetetrahydrofolate:3-methyl-2-oxobutanoate hydroxymethyltransferase, EC 2.1.2.11
   (6R)-5,10-methylenetetrahydrofolate + H2O + 3-methyl-2-oxobutanoate <=> (6S)-5,6,7,8-tetrahydrofolate + 2-dehydropantoate  (intracellular)
   Genes: Psest_0996

6. (R)-Pantoate:NADP+ 2-oxidoreductase, EC 1.1.1.169
   H(+) + NADPH + 2-dehydropantoate <=> NADP(+) + (R)-pantoate  (intracellular)
   Genes: Psest_1140 or Psest_2330

7. (R)-Pantoate:beta-alanine ligase (AMP-forming), EC 6.3.2.1
   H(+) + diphosphate(3-) + AMP + (R)-pantothenate <=> beta-alanine zwitterion + ATP + (R)-pantoate  (intracellular)
   Genes: Psest_0995

8. L-aspartate 1-carboxy-lyase (beta-alanine-forming), EC 4.1.1.11, 4.1.1.15
   H(+) + L-aspartate(1-) <=> CO(2) + beta-alanine zwitterion  (intracellular)
   Genes: Psest_0994

9. Pantothenate amidohydrolase, EC 3.5.1.22
   H2O + (R)-pantothenate <=> beta-alanine zwitterion + (R)-pantoate  (intracellular)
   Genes: Psest_0995

10. N-[(R)-4'-Phosphopantothenoyl]-L-cysteine carboxy-lyase, EC 4.1.1.36
   H(+) + N-[(R)-4-phosphonatopantothenoyl]-L-cysteinate <=> CO(2) + D-pantetheine 4'-phosphate  (intracellular)
   Genes: Psest_3804

11. ATP:pantothenate 4'-phosphotransferase, EC 2.7.1.33, 2.7.1.34
   H(+) + D-pantetheine 4'-phosphate + ADP <=> pantetheine + ATP  (intracellular)
   Genes: Psest_3627

12. ATP:pantetheine-4'-phosphate adenylyltransferase, EC 2.7.7.3
   H(+) + ATP + D-pantetheine 4'-phosphate <=> diphosphate(3-) + 3'-dephospho-CoA(2-)  (intracellular)
   Genes: Psest_0244

13. ATP:dephospho-CoA 3'-phosphotransferase, EC 2.7.1.24
   H(+) + CoA + ADP <=> ATP + 3'-dephospho-CoA(2-)  (intracellular)
   Genes: Psest_3285

14. Dephospho-CoA nucleotidohydrolase, EC 3.6.1.9
   H2O + 3'-dephospho-CoA(2-) <=> 2 H(+) + AMP + D-pantetheine 4'-phosphate  (intracellular)
   Genes: Psest_0244

15. (R)-4'-Phosphopantothenate:L-cysteine ligase, EC 6.3.2.5
   H(+) + diphosphate(3-) + AMP + N-[(R)-4-phosphonatopantothenoyl]-L-cysteinate <=> ATP + (R)-4'-phosphopantothenate + L-cysteine zwitterion  (intracellular)
   Genes: Psest_3804

16. (R)-4'-Phosphopantothenate:L-cysteine ligase, EC 6.3.2.5
   (R)-4'-phosphopantothenate + L-cysteine zwitterion + CTP(3-) <=> H(+) + diphosphate(3-) + CMP + N-[(R)-4-phosphonatopantothenoyl]-L-cysteinate  (intracellular)
   Genes: Psest_3804

17. ATP:pantothenate 4'-phosphotransferase, EC 2.7.1.33
   H(+) + N-[(R)-4-phosphonatopantothenoyl]-L-cysteinate + ADP <=> ATP + N-[(R)-pantothenoyl]-L-cysteinate  (intracellular)
   Genes: Psest_3627

18. ATP:pantothenate 4'-phosphotransferase, EC 2.7.1.33
   H(+) + (R)-4'-phosphopantothenate + ADP <=> ATP + (R)-pantothenate  (intracellular)
   Genes: Psest_3627

Genes: Psest_0450, Psest_1772, Psest_3516, Psest_0234, Psest_1036, Psest_1037, Psest_0995, Psest_0994, Psest_3285, Psest_3627, Psest_3804, Psest_1140, Psest_2330, Psest_0996, Psest_1038, Psest_0244